D-Amino acid metabolism - Erythrobacter sp. KY5
KEGG pathway erk00470
Organism: Erythrobacter sp. KY5 (Prokaryotes > Bacteria > Alphaproteobacteria > Erythrobacter)
Genes are placed on KEGG's reference pathway by orthology. The organism may not use every step.
Class: Metabolism > Metabolism of other amino acids

Reactions
  D-Arginine => 5-Guanidino-2-oxopentanoate. D-Arginine + Acceptor + H2O <=> 5-Guanidino-2-oxopentanoate + Ammonia + Reduced acceptor (R11018, EC 1.4.99.6). Catalysed by D-arginine dehydrogenase: CD351_08730, CD351_05840.
  cis-4-Hydroxy-D-proline => 1-Pyrroline-4-hydroxy-2-carboxylate. cis-4-Hydroxy-D-proline + Oxygen <=> 1-Pyrroline-4-hydroxy-2-carboxylate + Hydrogen peroxide (R04221, EC 1.4.3.3). Catalysed by D-amino-acid oxidase: CD351_04660.
  D-Ornithine => 5-Amino-2-oxopentanoic acid. D-Ornithine + H2O + Oxygen <=> 5-Amino-2-oxopentanoic acid + Ammonia + Hydrogen peroxide (R02457, EC 1.4.3.3). Catalysed by D-amino-acid oxidase: CD351_04660.
  D-Arginine => 5-Guanidino-2-oxopentanoate. D-Arginine + H2O + Oxygen <=> 5-Guanidino-2-oxopentanoate + Ammonia + Hydrogen peroxide (R02923, EC 1.4.3.3). Catalysed by D-amino-acid oxidase: CD351_04660.
  L-Arginine <=> D-Arginine (R00567, EC 5.1.1.10). Catalysed by amino-acid racemase: CD351_05450.
  L-Alanine <=> D-Alanine (R00401, EC 5.1.1.1). Catalysed by alanine racemase: alr (CD351_10055).
  D-Alanine => D-Alanyl-D-alanine. ATP + 2 D-Alanine <=> ADP + Orthophosphate + D-Alanyl-D-alanine (R01150, EC 6.3.2.4). Catalysed by D-alanine-D-alanine ligase: CD351_06140, CD351_10660.
  L-Aspartate <=> D-Aspartate (R00491, EC 5.1.1.13). Catalysed by aspartate racemase: CD351_06795.
  L-Glutamine <=> D-Glutamine (R00579, EC 5.1.1.10). Catalysed by amino-acid racemase: CD351_05450.
  D-Glutamine => D-Glutamate. D-Glutamine + H2O <=> D-Glutamate + Ammonia (R01579, EC 3.5.1.2). Catalysed by phosphoribosylformylglycinamidine synthase subunit PurQ / glutaminase: CD351_06915.
  D-Glutamate => UDP-N-acetylmuramoyl-L-alanyl-D-glutamate. ATP + UDP-N-acetylmuramoyl-L-alanine + D-Glutamate <=> ADP + Orthophosphate + UDP-N-acetylmuramoyl-L-alanyl-D-glutamate (R02783, EC 6.3.2.9). Catalysed by UDP-N-acetylmuramoylalanine--D-glutamate ligase: murD (CD351_06115).
  L-Glutamate <=> D-Glutamate (R00260, EC 5.1.1.3). Catalysed by glutamate racemase: CD351_08660.
  L-Serine <=> D-Serine (R00589, EC 5.1.1.10). Catalysed by amino-acid racemase: CD351_05450.
  L-Ornithine <=> D-Ornithine (R00672, EC 5.1.1.10). Catalysed by amino-acid racemase: CD351_05450.
  L-Cysteine <=> D-Cysteine (R00903, EC 5.1.1.10). Catalysed by amino-acid racemase: CD351_05450.
  D-Proline => 1-Pyrroline-2-carboxylate. D-Proline + Oxygen <=> 1-Pyrroline-2-carboxylate + Hydrogen peroxide (R02894, EC 1.4.3.3). Catalysed by D-amino-acid oxidase: CD351_04660.
  LL-2,6-Diaminoheptanedioate <=> meso-2,6-Diaminoheptanedioate (R02735, EC 5.1.1.7). Catalysed by diaminopimelate epimerase: CD351_08000.
  meso-2,6-Diaminoheptanedioate => L-Lysine. meso-2,6-Diaminoheptanedioate <=> L-Lysine + CO2 (R00451, EC 4.1.1.20). Catalysed by diaminopimelate decarboxylase: CD351_10745, lysA (CD351_06495).
  L-Lysine <=> D-Lysine (R00460, EC 5.1.1.10). Catalysed by amino-acid racemase: CD351_05450.

Compounds on the reference map, across all species
Pyruvate; L-Glutamate; 2-Oxoglutarate; Oxaloacetate; Glycine; L-Alanine; L-Lysine; L-Aspartate; L-Arginine; L-Glutamine; L-Serine; L-Methionine; L-Ornithine; L-Phenylalanine; Acetaldehyde; L-Cysteine; D-Alanine; Putrescine; L-Histidine; L-Proline; Phenylpyruvate; L-Threonine; D-Glutamate; D-Aspartate; 5-Aminopentanoate; 2,5-Dioxopentanoate; D-Ornithine; N-Acetyl-L-glutamate; LL-2,6-Diaminoheptanedioate; meso-2,6-Diaminoheptanedioate; UDP-N-acetylmuramoyl-L-alanyl-D-glutamate; D-Lysine; D-Serine; D-Proline; D-Arginine; D-Cysteine; D-Glutamine; D-Threonine; D-Methionine; D-Alanyl-D-alanine; 5-Amino-2-oxopentanoic acid; Hydroxyproline; 4-Methylthio-2-oxobutanoic acid; Bacitracin; Cadaverine; D-Lombricine; 5-Oxo-D-proline; D-Phenylalanine; N-Phospho-D-lombricine; 6-Amino-2-oxohexanoate; 2-Amino-4-oxopentanoic acid; cis-4-Hydroxy-D-proline; 1-Pyrroline-2-carboxylate; 5-Guanidino-2-oxopentanoate; 5-D-Glutamyl-D-glutamyl-peptide; (2R,4S)-2,4-Diaminopentanoate; O-D-Alanyl-poly(ribitol phosphate); 1-Pyrroline-4-hydroxy-2-carboxylate; D-Alanyl-alanyl-poly(glycerolphosphate); (2R,5S)-2,5-Diaminohexanoate; N-Acetyl-D-phenylalanine; 2-Amino-5-oxohexanoate; Linatine; 2-Oxo-4-hydroxy-5-aminovalerate; Pyrrole-2-carboxylate; D-Histidine; Staphylopine; (2S)-2-Amino-4-{[(1R)-1-carboxy-2-(1H-imidazol-4-yl)ethyl]amino}butanoate; N-Acetyl-D-glutamate

Related pathways
  Glycolysis / Gluconeogenesis; Citrate cycle (TCA cycle); Alanine, aspartate and glutamate metabolism; Glycine, serine and threonine metabolism; Cysteine and methionine metabolism; Lysine biosynthesis; Lysine degradation; Arginine and proline metabolism; Histidine metabolism; Phenylalanine metabolism; Peptidoglycan biosynthesis; Pyruvate metabolism
